A KEGG organism pathway
Organism: Novosphingobium sp. Gsoil 351 (Prokaryotes > Bacteria > Alphaproteobacteria > Novosphingobium)
Projected from a reference pathway through KEGG orthologs, so not all of it need apply to this organism.
Only part of this genome's gene assignments is listed here.

## Interactions and regulation (reference wiring, genes placed by orthology)
  Key: -> activation, -| inhibition, => induced expression, =| repressed expression, --- binding, -+- dissociation, ..> indirect effect, -/- lost interaction, ... state change.
  D-Mannose is linked to GKE62_00675 [manXa] (relation type not given)
  GKE62_00675 [manXa] is linked to D-Mannose 6-phosphate (relation type not given)

## Genes
  GKE62_00675: PTS fructose transporter subunit IIA [K02793; EC 2.7.1.191]
  ptsP (GKE62_08145): phosphoenolpyruvate--protein phosphotransferase [K08484; EC 2.7.3.9]

Name of this pathway: Phosphotransferase system (PTS) - Novosphingobium sp. Gsoil 351
KEGG pathway nog02060
Class: Environmental Information Processing > Membrane transport
